One subsystem of AGORA2 Clostridium jeddahtimonense CL 2, a genome-scale metabolic model of Clostridium jeddahtimonense CL 2, version 2.01: 5 reactions and 6 genes.

reaction | equation | compartment | EC | gene rule | PMID
N-acetyl-L,L-diaminopimelate deacetylase | H2O + N6-Acetyl-LL-2,6-diaminoheptanedioate <=> LL-2,6-Diaminoheptanedioate + Acetate | cytosol | 3.5.1.47 | Clostridium_jeddahtimonense_CL_2.RAST.CDS.1234 or Clostridium_jeddahtimonense_CL_2.RAST.CDS.2503 or Clostridium_jeddahtimonense_CL_2.RAST.CDS.2657 | -
diaminopimelate epimerase | LL-2,6-Diaminoheptanedioate <=> meso-2,6-Diaminoheptanedioate | cytosol | 5.1.1.7 | Clostridium_jeddahtimonense_CL_2.RAST.CDS.2504 | -
diaminopimelate decarboxylase | meso-2,6-Diaminoheptanedioate + H+ => CO2 + L-lysine | cytosol | 4.1.1.20 | Clostridium_jeddahtimonense_CL_2.RAST.CDS.2506 | -
Lysine 2,3-aminomutase (EC 5.4.3.2) | L-lysine <=> (3S)-3,6-Diaminohexanoate | cytosol | 5.4.3.2 | Clostridium_jeddahtimonense_CL_2.RAST.CDS.268 | -
L-2-Amino-6-oxopimelate conversion to 2,3,4,5-Tetrahydrodipicolinate (spontaneous) | L-2-Amino-6-oxopimelate => H2O + H+ + 2,3,4,5-Tetrahydrodipicolinate | cytosol | - | - | -

Subsystem: Lysine metabolism